One subsystem of Unconfirmed_Organism:_Clostridioides_difficile_630_SEED_model (opencobra/COBRA.papers), a genome-scale metabolic model of Clostridioides difficile 630: 9 reactions and 13 genes.
The model file names no subsystems; reactions are grouped by the subsystem or pathway that their identifiers have in BiGG, VMH, KEGG or MetaCyc, so a group may be only a fragment of its pathway.

- H2O + NAD + 3-Methylsalicylaldehyde ⇌ NADH + 2 H+ + 3-Methylsalicylate in the cytosol_0. rxn04723 (EC 1.2.1.-), encoded by CDIF630_RS17645 or KNZ77_RS16025.
- Fumarate + 2-Methylnaphthalene → Naphthyl-2-methyl-succinic acid in the cytosol_0. rxn04712 (EC 4.1.99.-), encoded by splB or CDIF630_RS01955.
- NAD + (2-Naphthyl)methanol ⇌ NADH + H+ + 2-Naphthaldehyde in the cytosol_0. 2 naphthylmethanol NAD plus oxidoreductase (EC 1.1.1.1), encoded by WP_011861825.1 or CDIF630_RS16495 or CDIF630_RS12995 or CDIF630_RS16295 or WP_011861386.1 or WP_003435962.1 or CDIF630_RS02285 or CDIF630_RS16990.
- H2O + NAD + 2-Naphthaldehyde ⇌ NADH + 2 H+ + 2-Naphthoic acid in the cytosol_0. rxn04737 (EC 1.2.1.-), encoded by KNZ77_RS16025 or CDIF630_RS17645.
- H+ + 2-Hydroxyisophthalic acid ⇌ CO2 + SALC in the cytosol_0. rxn04734 (EC 4.1.1.-), encoded by aspD.
- H2O + NAD + Salicylaldehyde ⇌ NADH + 2 H+ + SALC in the cytosol_0. salicylaldehyde:NAD+ oxidoreductase (EC 1.2.1.-, 1.2.1.65), encoded by KNZ77_RS16025 or CDIF630_RS17645.
- NAD + 1-Naphthalenemethanol ⇌ NADH + H+ + 1-Naphthaldehyde in the cytosol_0. 1 hydroxymethylnaphthalene NAD plus oxidoreductase (EC 1.1.1.1), encoded by WP_003435962.1 or CDIF630_RS16990 or CDIF630_RS02285 or CDIF630_RS12995 or CDIF630_RS16295 or WP_011861386.1 or CDIF630_RS16495 or WP_011861825.1.
- H2O + NAD + 1-Naphthaldehyde ⇌ NADH + 2 H+ + 1-Naphthoic acid in the cytosol_0. rxn04727 (EC 1.2.1.-), encoded by CDIF630_RS17645 or KNZ77_RS16025.
- H2O + NAD + 4-Hydroxymethylsalicylaldehyde ⇌ NADH + 2 H+ + 4-Hydroxymethylsalicylate in the cytosol_0. rxn04744 (EC 1.2.1.-), encoded by CDIF630_RS17645 or KNZ77_RS16025.

Subsystem: Naphthalene degradation